322505.0 (lanl/friendlyNets), a genome-scale metabolic model of Sharpea azabuensis: subsystems with one or two reactions
The model file names no subsystems; reactions are grouped by the subsystem or pathway that their identifiers have in BiGG, VMH, KEGG or MetaCyc, so a group may be only a fragment of its pathway.

Benzoate degradation
1. (S)-3-Hydroxybutanoyl-CoA:NADP+ oxidoreductase, EC 1.1.1.157
   NADP + (S)-3-Hydroxybutyryl-CoA ⇌ NADPH + Acetoacetyl-CoA + H+  (cytosol)
   Genes: SFD89032.1 or SFD79190.1
2. 4-Carboxymuconolactone carboxy-lyase, EC 4.1.1.44
   4-Carboxymuconolactone + H+ → 3-oxoadipate-enol-lactone + CO2  (cytosol)
   Genes: SFD89285.1 or SFE52651.1 or SFE03153.1

Lysine degradation
1. L-lysine carboxy-lyase (cadaverine-forming), EC 4.1.1.18
   L-Lysine + H+ → Cadaverine + CO2  (cytosol)
   Genes: SFE17175.1
2. 6-Amino-2-oxohexanoate cyclation
   2-Oxo-6-aminocaproate → delta1-Piperideine-2-carboxylate + H2O + H+  (cytosol)

S-adenosyl-L-methionine cycle I
1. S-ribosylhomocysteine lyase, EC 4.4.1.21
   S-Ribosylhomocysteine → Homocysteine + 4-5-dihydroxy-2-3-pentanedione  (cytosol)
   Genes: SFE18759.1

superpathway of (Kdo)2-lipid A biosynthesis
1. D-arabinose-5-phosphate aldose-ketose-isomerase, EC 5.3.1.13
   D-Arabinose5-phosphate ⇌ D-Ribulose5-phosphate  (cytosol)
   Genes: SFD75834.1

(aminomethyl)phosphonate degradation
1. diphosphate phosphohydrolase, EC 3.6.1.1
   H2O + PPi → 2 Phosphate + H+  (cytosol)
   Genes: SFD67134.1

Taurine and hypotaurine metabolism
1. ATP:acetate phosphotransferase, EC 2.7.2.1, 2.7.2.15
   ATP + Acetate ⇌ Acetylphosphate + ADP  (cytosol)
   Genes: SFD49524.1 or SFD81876.1

Fatty Acid Degradation
1. (S)-3-Hydroxybutanoyl-CoA:NAD+ oxidoreductase, EC 1.1.1.211, 1.1.1.35
   NAD + (S)-3-Hydroxybutyryl-CoA ⇌ NADH + H+ + Acetoacetyl-CoA  (cytosol)
   Genes: SFD79190.1

L-lysine biosynthesis I
1. L-Aspartate-4-semialdehyde hydro-lyase (adding pyruvate and cyclizing), EC 4.2.1.52
   L-Aspartate4-semialdehyde + Pyruvate → Dihydrodipicolinate + 2 H2O + H+  (cytosol)
   Genes: SFD62222.1

superpathway of phospholipid biosynthesis I (bacteria)
1. acyl-CoA:sn-glycerol-3-phosphate 1-O-acyltransferase, EC 2.3.1.15
   strcoa + Glycerol-3-phosphate → CoA + 1-octadecanoyl-sn-glycerol 3-phosphate  (cytosol)
   Genes: SFE37933.1

Riboflavin metabolism
1. ATP:riboflavin 5'-phosphotransferase, EC 2.7.1.26
   Riboflavin + ATP → FMN + ADP + H+  (cytosol)
   Genes: SFD77885.1
2. ATP:FMN adenylyltransferase, EC 2.7.7.2
   ATP + FMN → FAD + PPi  (cytosol)
   Genes: SFD77885.1

Glyoxylate and dicarboxylate metabolism
1. (R,R)-tartrate hydro-lyase (oxaloacetate-forming), EC 4.2.1.32
   Tartrate → H2O + Oxaloacetate  (cytosol)
   Genes: SFD95055.1 or SFD95027.1
2. 2-Phosphoglycolate phosphohydrolase, EC 3.1.3.18
   2-Phosphoglycolate + H2O → Glycolate + Phosphate  (cytosol)
   Genes: SFE34414.1 or SFE37008.1

rubber biosynthesis
1. Farnesyl diphosphate:Isopentenyl diphosphate farnesyl cistransferase, EC 2.5.1.-
   Isopentenyldiphosphate + Farnesyldiphosphate → trans,trans,cis-Geranylgeranyl diphosphate + PPi + H+  (cytosol)
   Genes: SFD43045.1

Butanoate metabolism
1. rxn02527, EC 1.1.1.-
   Butanal + NADH + H+ ⇌ n-Butanol + NAD  (cytosol)
   Genes: SFD89308.1
2. Acetoacetate:CoA ligase (AMP-forming), EC 6.2.1.16
   Acetoacetate + ATP + CoA → PPi + AMP + H+ + Acetoacetyl-CoA  (cytosol)
   Genes: SFE18963.1

glycerol degradation V
1. Phosphoenolpyruvate:glycerone phosphotransferase, EC 2.7.1.121
   Phosphoenolpyruvate + Glycerone ⇌ Pyruvate + Glycerone-phosphate  (cytosol)
   Genes: SFE51291.1 or SFD50096.1 or SFD89186.1

Glutathione metabolism
1. L-cysteinylglycine dipeptidase, EC 3.4.11.1, 3.4.11.2, 3.4.11.23
   H2O + Cys-Gly ⇌ Glycine + L-Cysteine  (cytosol)
   Genes: SFD94347.1 or SFD78440.1
2. Glutathione:hydrogen-peroxide oxidoreductase, EC 1.11.1.9
   2 GSH + H2O2 → Oxidized glutathione + 2 H2O  (cytosol)
   Genes: SFD88029.1 or SFE46855.1

ATP biosynthesis
1. F(1)-ATPase, EC 3.6.3.14, 7.1.2.2
   ADP [cytosol] + Phosphate [cytosol] + 4 H+ [extracellular space] ⇌ H2O [cytosol] + ATP [cytosol] + 3 H+ [cytosol]
   Genes: SFD63150.1 or SFD63179.1 or (SFD63234.1 and SFD63320.1 and SFD63289.1 and SFD63344.1 and SFD63258.1)
2. coupling factors (F0, F1 and CF1), EC 3.6.3.14, 7.1.2.2
   ADP [cytosol] + Phosphate [cytosol] + 4 H+ [extracellular space] → H2O [cytosol] + ATP [cytosol] + 3 H+ [cytosol]

D-Alanine metabolism
1. alanine racemase, EC 5.1.1.1
   L-Alanine ⇌ D-Alanine  (cytosol)
   Genes: SFE21886.1
2. D-AlanineD-Alanine ligase (ADP-forming), EC 6.3.2.4
   ATP + 2 D-Alanine → ADP + Phosphate + H+ + Ala-Ala  (cytosol)
   Genes: SFD66437.1

superpathway of methylglyoxal degradation
1. D-lactate dehydrogenase, EC 1.1.-.-, 1.1.2.4, 1.1.5.-
   D-Lactate + Ubiquinone-8 → Pyruvate + Ubiquinol-8  (cytosol)
   Genes: SFE30977.1

aerobic respiration I (cytochrome c)
1. dihydronicotinamide adenine dinucleotide-coenzyme Q reductase, EC 1.6.5.2, 1.6.5.3, 1.6.5.9
   NADH + H+ + Ubiquinone-8 → NAD + Ubiquinol-8  (cytosol)
   Genes: SFE16184.1

enterobacterial common antigen biosynthesis
1. UDP-N-acetyl-D-glucosamine:undecaprenyl-phosphate N-acetyl-D-glucosamine phosphotransferase, EC 2.7.8.33
   UDP-N-acetylglucosamine + Undecaprenylphosphate ⇌ Undecaprenyl diphospho N-acetyl-glucosamine + UMP  (cytosol)
   Genes: SFD61037.1

Fatty acid elongation
1. (S)-Hydroxyhexanoyl-CoA:NAD+ oxidoreductase, EC 1.1.1.211, 1.1.1.35
   (S)-Hydroxyhexanoyl-CoA + NAD ⇌ 3-Oxohexanoyl-CoA + NADH + H+  (cytosol)
   Genes: SFD79190.1

L-methionine salvage from L-homocysteine
1. S-methylmethionine homocysteine transmethylase, EC 2.1.1.10
   S-Methyl-L-methionine + Homocysteine ⇌ 2 L-Methionine + H+  (cytosol)
   Genes: SFD98645.1

long-chain fatty acid activation
1. acyl-coenzyme A ligase, EC 6.2.1.3
   ATP + CoA + ocdca → PPi + AMP + H+ + strcoa  (cytosol)
   Genes: SFE18963.1
2. acyl-coenzyme A ligase, EC 6.2.1.3
   ATP + CoA + Myristic acid → PPi + AMP + H+ + Myristoyl-CoA  (cytosol)
   Genes: SFE18963.1

beta-Alanine metabolism
1. 3-aminopropanal:NAD+ oxidoreductase, EC 1.2.1.-, 1.2.1.19, 1.2.1.3
   beta-Alanine + NADH + 2 H+ ⇌ 3-Aminopropanal + H2O + NAD  (cytosol)
   Genes: SFD63413.1

Lipopolysaccharide biosynthesis
1. (R)-3-Hydroxytetradecanoly-[acyl-carrier-protein]:UDP-N-acetyl-glucosamine 3-O-(3-hydroxytetradecanoyl)transferase, EC 2.3.1.129
   UDP-N-acetylglucosamine + H+ + HMA → UDP-3-O-(beta-hydroxymyristoyl)-N-acetylglucosamine + ACP  (cytosol)
   Genes: SFE20242.1 or SFD70448.1

9-decynoate biosynthesis
1. acyl-[acyl-carrier-protein] synthetase  (n-C10:0), EC 6.2.1.20
   Decanoate + ATP + ACP → PPi + AMP + H+ + Decanoyl-ACP  (cytosol)
   Genes: SFE20242.1 or SFD70448.1

sedoheptulose bisphosphate bypass
1. ATP:Sedoheptulose 7-phosphate 1-phosphotransferase, EC 2.7.1.11
   ATP + Sedoheptulose7-phosphate → ADP + H+ + Sedoheptulose 1,7-bisphosphate  (cytosol)
   Genes: SFD42242.1 or SFE46783.1 or SFE01801.1 or SFD74462.1

thiamine diphosphate biosynthesis I (E. coli)
1. thiamin phosphate synthase, EC 2.5.1.3
   (2R,5Z)-4-methyl-5-[2-(phosphonatooxy)ethylidene]-2,5-dihydro-1,3-thiazole-2-carboxylate + 2 H+ + 4-Amino-2-methyl-5-diphosphomethylpyrimidine → CO2 + PPi + Thiamine phosphate  (cytosol)
   Genes: SFD63507.1

thiazole biosynthesis II (aerobic bacteria)
1. ATP:[ThiS] adenylyltransferase, EC 2.7.7.73, 2.7.7.M15
   Adenylated-ThiS-Proteins + PPi → C-terminal Gly-Gly residue + ATP  (cytosol)
   Genes: SFD92571.1

methylerythritol phosphate pathway I
1. rxn43581_c0, EC 1.17.7.3
   Oxidized-flavodoxins + H2O + 1-Hydroxy-2-methyl-2-butenyl 4-diphosphate ⇌ Reduced-flavodoxins + 2 H+ + 2-C-methyl-D-erythritol2-4-cyclodiphosphate  (cytosol)
   Genes: SFE04602.1

glycogen degradation I
1. maltodextrin phosphorylase, EC 2.4.1.1
   Phosphate + Maltotetraose → Glucose-1-phosphate + Amylotriose  (cytosol)
   Genes: SFE38404.1 or SFD85842.1 or SFD99743.1

Tryptophan metabolism
1. rxn02989
   2-Amino-3-carboxymuconate semialdehyde → Quinolinate + H2O  (cytosol)

L-lysine degradation VII
1. RXN-8243
   H2O2 + 2-Oxo-6-aminocaproate → 5-Aminopentanoate + H2O + CO2  (cytosol)

superpathway of chorismate metabolism
1. 1,4-dihydroxy-2-naphthoate octaprenyltransferase, EC 2.5.1.74
   1-4-Dihydroxy-2-naphthoate + Farnesylfarnesylgeraniol → 2-Demethylmenaquinol 8 + CO2 + PPi  (cytosol)
2. S-adenosylmethione:2-demthylmenaquinole methyltransferase (menaquinone 8), EC 2.1.1.163
   S-Adenosyl-L-methionine + 2-Demethylmenaquinol 8 → S-Adenosyl-homocysteine + H+ + Menaquinol 8  (cytosol)

poly(ribitol phosphate) wall teichoic acid biosynthesis I (B. subtilis)
1. UDP-N-acetyl-D-mannosamine:N-acetyl-beta-D-glucosaminyldiphosphoundecaprenol beta-1,4-N-acetylmannosaminyltransferase, EC 2.4.1.187
   UDP-N-acetyl-D-mannosamine + Undecaprenyl diphospho N-acetyl-glucosamine → N-Acetyl-beta-D-mannosaminyl-1,4-N-acetyl-D- glucosaminyldiphosphoundecaprenol + UDP  (cytosol)

Tyrosine metabolism
1. L-tyrosine:pyruvate aminotransferase, EC 2.6.1.58
   Pyruvate + L-Tyrosine → L-Alanine + p-hydroxyphenylpyruvate  (cytosol)

mixed acid fermentation
1. phosphate:oxaloacetate carboxy-lyase (phosphorylating), EC 4.1.1.31
   Phosphate + Oxaloacetate → Phosphoenolpyruvate + H2CO3  (cytosol)

L-methionine biosynthesis I
1. rxn41492_c0
   Dehydroalanine → 2-iminiopropanoate  (cytosol)
2. rxn44493_c0
   H2O + 2-iminiopropanoate → NH3 + Pyruvate  (cytosol)

L-cysteine degradation II
1. rxn47875_c0
   L-Cysteine → H+ + H2S + Dehydroalanine  (cytosol)